One subsystem of SRR9220797.asm1 (Gibbons-Lab/2021_microbiome_course_data), a genome-scale metabolic model of an organism or community that the file does not name: 11 reactions and 9 genes.
The model file names no subsystems; reactions are grouped by the subsystem or pathway that their identifiers have in BiGG, VMH, KEGG or MetaCyc, so a group may be only a fragment of its pathway.

1. DGTP:pyruvate 2-O-phosphotransferase, cytosol, EC 2.7.1.40
   DGDP + H+ + Phosphoenolpyruvate -> DGTP + Pyruvate  (cytosol)
   Genes: k141_21_306

2. ANTDR
   ATP + Reduced FMN -> DATP + FMN C17H19N4O9P + H2O  (cytosol)
   Genes: k141_10_21

3. AP3S
   ADP + ATP + 4 H+ -> P1,P3-Bis(5-adenosyl) triphosphate + Diphosphate  (cytosol)
   Genes: k141_28_217

4. TPHAP
   H2O + P1,P3-Bis(5-adenosyl) triphosphate -> ADP + AMP + 5 H+  (cytosol)

5. Deoxyguanosine kinase, EC 2.7.1.113, 2.7.1.145, 2.7.1.74
   ATP + Deoxyguanosine -> ADP + DGMP + H+  (cytosol)
   Genes: k141_21_463

6. GDPDPKE
   ATP + GTP + 6 H+ -> AMP + PppGpp  (cytosol)
   Genes: k141_20_153 or k141_22_18

7. GDTPR
   H2O + PppGpp -> 8 H+ + Phosphate + Guanosine 3',5'-bis(diphosphate)  (cytosol)
   Genes: k141_20_153 or k141_21_337

8. PPGPPDPE
   H2O + PppGpp -> GTP + 7 H+ + Diphosphate  (cytosol)
   Genes: k141_22_18

9. Ribosylpyrimidine nucleosidase, EC 3.2.2.1, 3.2.2.8
   Guanosine + H2O -> Guanine + D-Ribose  (cytosol)
   Genes: k141_21_485 or k141_6_1

10. RNTR2_2
   Reduced FMN + GTP -> DGTP + FMN C17H19N4O9P + H2O  (cytosol)
   Genes: k141_10_21

11. DATP:pyruvate O2-phosphotransferase Purine metabolism EC:2.7.1.40
   DADP + H+ + Phosphoenolpyruvate -> DATP + Pyruvate  (cytosol)
   Genes: k141_21_306

Subsystem: Purine metabolism